lane122s000600_bin.4.o (franciscozorrilla/soil_auxo): genome-scale metabolic model of an organism or community that the file does not name
File lane122s000600_bin.4.o.xml in the GitHub repository franciscozorrilla/soil_auxo.
Description: This model was built with CarveMe version 1.5.1

The model has 1473 reactions, 1047 metabolites and 562 genes. Metabolites by compartment: cytosol 670, periplasm 207, extracellular space 170.
The model file names no subsystems; reactions are grouped by the subsystem or pathway that their identifiers have in BiGG, VMH, KEGG or MetaCyc, so a group may be only a fragment of its pathway.

Subsystems (reactions, genes):
- Exchange and demand reactions: 167, 0
- Transport, Inner Membrane: 130, 43
- Glycerophospholipid metabolism: 125, 16
- Cofactor and Prosthetic Group Biosynthesis: 103, 78
- Nucleotide Salvage Pathway: 92, 55
- Transport, Outer Membrane Porin: 80, 3
- Transport: 78, 30
- Membrane Lipid Metabolism: 55, 16
- Alternate Carbon Metabolism: 53, 39
- Cell Envelope Biosynthesis: 48, 23
- Inorganic Ion Transport and Metabolism: 37, 23
- Arginine and proline metabolism: 29, 22
- Murein Recycling: 26, 16
- Transport, Outer Membrane: 25, 10
- Transport, extracellular: 21, 4
- Purine and Pyrimidine Biosynthesis: 20, 16
- Valine, leucine, and isoleucine metabolism: 19, 15
- Histidine metabolism: 16, 12
- Methionine Metabolism: 15, 10
- Oxidative Phosphorylation: 15, 20
- Glycolysis / Gluconeogenesis: 14, 16
- Cysteine Metabolism: 13, 14
- Tyrosine, Tryptophan, and Phenylalanine Metabolism: 13, 18
- Threonine and Lysine Metabolism: 13, 15
- Lipids: 12, 7
- Murein Biosynthesis: 11, 8
- Amino Acid Metabolism: 10, 2
- Folate Metabolism: 10, 10
- Amino acids and related molecules: 10, 4
- Pentose phosphate pathway: 10, 8
- Reactions with no subsystem: 9, 4
- Citric Acid Cycle: 9, 11
- Valine, leucine and isoleucine degradation: 9, 8
- Glycine and Serine Metabolism: 8, 7
- Pyruvate metabolism: 8, 10
- Nitrogen metabolism: 8, 8
- Alanine and Aspartate Metabolism: 8, 11
- Fatty Acid Metabolism: 7, 1
- Anaplerotic Reactions: 7, 7
- Nucleotides and nucleic acids: 6, 2
- Fatty Acid Degradation: 5, 4
- Vitamins and Cofactor Biosynthesis: 5, 2
- Carbohydrates and related molecules: 5, 2
- Xylan Metabolism: 5, 3
- Glycine, serine and threonine metabolism: 4, 4
- Aromatic Compound degradation: 4, 2
- Fatty acid synthesis: 4, 4
- Transport of unknown mechanism: 3, 0
- Nucleotide Metabolism: 3, 1
- Nucleotides: 3, 1
- ATP-driven transport: 3, 2
- Starch and sucrose metabolism: 3, 1
- Butanoate metabolism: 3, 2
- Fatty acid activation: 3, 1
- Iron uptake and metabolism: 3, 0
- Glutamate metabolism: 3, 5
- Methylglyoxal Metabolism: 3, 2
- Central Metabolism: 3, 4
- Alanine, aspartate and glutamate metabolism: 2, 1
- PHAs Metabolism: 2, 0
- Fructose and mannose metabolism: 2, 0
- Purine metabolism (De novo): 2, 1
- ROS Detoxification: 2, 4
- Secondary transporters: 2, 1
- Glyoxylate Metabolism: 2, 0
- Lysine metabolism: 2, 2
- Glucan Metabolism: 2, 1
- Carbohydrate Metabolism: 2, 0
- Purine metabolism: 2, 0
- Glutathione metabolism: 2, 1
- Biomass and maintenance functions: 2, 3
- Phenylalanine, tyrosine and tryptophan biosynthesis: 2, 0
- Thiamine metabolism: 2, 0
- Transport, ABC system: 1, 0
- Aminosugars metabolism: 1, 0
- Energy Production and Conversion: 1, 0
- Alternate Carbon, Butanediol Metabolism: 1, 1
- Pyruvate Met: 1, 1
- Glycerolipid metabolism: 1, 1
- arsenate detoxification II: 1, 1
- Cellulose Metabolism: 1, 1
- Glyoxylate and dicarboxylate metabolism: 1, 1
- Sulfur metabolism: 1, 0
- Galactose metabolism: 1, 0
- Calvin cycle/Pentose phosphate pathway: 1, 1
- Terpenoid backbone biosynthesis: 1, 1
- Citrate cycle (TCA cycle): 1, 1
- Fatty acid elongation: 1, 2
- Laminarine Metabolism: 1, 1
- Inositol phosphate metabolism: 1, 0
- Lipid Metabolism: 1, 0
- NAD Metabolism: 1, 2
- Nicotinate and nicotinamide metabolism: 1, 0
- Other: 1, 0
- Photorespiration/Glyoxylate Degredation: 1, 1
- Vitamin B6 metabolism: 1, 0
- Translation: 1, 1
- Oxidoreduction of electron transfer metabolites: 1, 1
- Phosphate and sulfur: 1, 2
- Cofactor and Prosthetic Group Metabolism: 1, 5
- Tryptophan metabolism: 1, 1
- Coenzymes and prosthetic groups: 1, 0

Biomass reaction Biomass reaction: 0.000223 10-Formyltetrahydrofolate + 0.513689 L-Alanine + 0.000223 S-Adenosyl-L-methionine + 0.295792 L-Arginine + 0.241055 L-Asparagine + 0.241055 L-Aspartate + 54.1248 ATP + 0.005205 Calcium + 0.005205 Chloride + 0.000576 Coenzyme A + 0.0001 Co2+ + 0.133508 CTP + 0.000709 Copper + 0.09158 L-Cysteine + 0.026166 DATP + 0.027017 DCTP + 0.027017 DGTP + 0.026166 DTTP + 0.000223 Flavin adenine dinucleotide oxidized + 0.006715 Fe2+ + 0.007808 Iron (Fe3+) + 0.26316 L-Glutamine + 0.26316 L-Glutamate + 0.612638 Glycine + 0.215096 GTP + 48.6015 H2O + 0.094738 L-Histidine + 0.290529 L-Isoleucine + 0.195193 Potassium + 0.450531 L-Leucine + 0.343161 L-Lysine + 0.153686 L-Methionine + 0.008675 Magnesium + 0.000223 5,10-Methylenetetrahydrofolate + 0.000691 Manganese + 0.0001 Menaquinol 8 + 0.001831 Nicotinamide adenine dinucleotide + 0.000447 Nicotinamide adenine dinucleotide phosphate + 0.185265 L-Phenylalanine + 0.221055 L-Proline + 0.000223 Pyridoxal 5'-phosphate + 0.000223 Riboflavin C17H20N4O6 + 0.215792 L-Serine + 0.004338 Sulfate + 0.000223 5,6,7,8-Tetrahydrofolate + 0.000223 Thiamine diphosphate + 0.253687 L-Threonine + 0.056843 L-Tryptophan + 0.137896 L-Tyrosine + 0.1 Undecaprenyl-diphospho-N-acetylmuramoyl-(N-acetylglucosamine)-L-ala-D-glu-meso-2,6-diaminopimeloyl-D-ala-D-ala + 0.144104 UTP + 0.423162 L-Valine + 0.000341 Zinc => 53.95 ADP + 53.95 H+ + 53.9457 Phosphate + 0.773903 Diphosphate